A KEGG organism pathway
Organism: Sulfitobacter sp. D7 (Prokaryotes > Bacteria > Alphaproteobacteria > Sulfitobacter)
Genes are placed on KEGG's reference pathway by orthology. The organism may not use every step.

Reaction sequence 1:
(1) Uroporphyrinogen III => Precorrin 2. 2 S-Adenosyl-L-methionine + Uroporphyrinogen III <=> 2 S-Adenosyl-L-homocysteine + Precorrin 2 (R03194, EC 2.1.1.107). Catalysed by uroporphyrin-III C-methyltransferase / precorrin-2 dehydrogenase / sirohydrochlorin ferrochelatase: B5M07_10760, B5M07_19225; uroporphyrin-III C-methyltransferase: B5M07_16110.
(2) Precorrin 2 => Precorrin 3A. S-Adenosyl-L-methionine + Precorrin 2 <=> S-Adenosyl-L-homocysteine + Precorrin 3A + H+ (R03948, EC 2.1.1.130). Catalysed by precorrin-2/cobalt-factor-2 C20-methyltransferase: B5M07_16145.
(3) Precorrin 3A => Precorrin 3B. Precorrin 3A + Oxygen + NADH + H+ <=> Precorrin 3B + NAD+ + H2O (R05217, EC 1.14.13.83). Catalysed by precorrin-3B synthase: B5M07_16155.
(4) Precorrin 3B => Precorrin 4. S-Adenosyl-L-methionine + Precorrin 3B <=> S-Adenosyl-L-homocysteine + Precorrin 4 (R05180, EC 2.1.1.131). Catalysed by precorrin-3B C17-methyltransferase / cobalt-factor III methyltransferase: B5M07_16140.
(5) Precorrin 4 => Precorrin 5. S-Adenosyl-L-methionine + Precorrin 4 <=> S-Adenosyl-L-homocysteine + Precorrin 5 (R05181, EC 2.1.1.133). Catalysed by precorrin-4/cobalt-precorrin-4 C11-methyltransferase: B5M07_16120.
(6) Precorrin 5 => Precorrin 6X. Precorrin 6X + Acetate + S-Adenosyl-L-homocysteine <=> Precorrin 5 + S-Adenosyl-L-methionine + H2O (R05219, EC 2.1.1.152). Catalysed by precorrin-6A synthase: B5M07_16100.
(7) Precorrin 6X => Precorrin 6Y. Precorrin 6Y + NADP+ <=> Precorrin 6X + NADPH + H+ (R05150, EC 1.3.1.54). Catalysed by precorrin-6A/cobalt-precorrin-6A reductase: B5M07_08520, B5M07_16135.
(8) Precorrin 6Y => Precorrin 8X. 2 S-Adenosyl-L-methionine + Precorrin 6Y <=> 2 S-Adenosyl-L-homocysteine + Precorrin 8X + CO2 (R05149, EC 2.1.1.132). Catalysed by precorrin-6B C5,15-methyltransferase / cobalt-precorrin-6B C5,C15-methyltransferase: B5M07_16130.
(9) Precorrin 8X <=> Hydrogenobyrinate (R05177, EC 5.4.99.61). Catalysed by precorrin-8X/cobalt-precorrin-8 methylmutase: cobH (B5M07_16150).
(10) Hydrogenobyrinate => Hydrogenobyrinate a,c diamide. Hydrogenobyrinate + 2 L-Glutamine + 2 ATP + 2 H2O <=> Hydrogenobyrinate a,c diamide + 2 Orthophosphate + 2 L-Glutamate + 2 ADP (R05224, EC 6.3.5.9). Catalysed by cobyrinic acid a,c-diamide synthase: B5M07_16115.
(11) Hydrogenobyrinate a,c diamide => Cob(II)yrinate a,c diamide. Hydrogenobyrinate a,c diamide + Cobalt ion + ATP + H2O <=> Cob(II)yrinate a,c diamide + Orthophosphate + ADP + H+ (R05227, EC 6.6.1.2). Catalysed by cobaltochelatase CobN: B5M07_16160; cobaltochelatase CobS: B5M07_11240; cobaltochelatase CobT: B5M07_11250.

Reaction sequence 2 (genes listed for only part of it):
(1) Uroporphyrinogen III => Precorrin 2. Reaction R03194 (B5M07_10760, B5M07_19225, B5M07_16110), as in step 1 of reaction sequence 1.
(2) Precorrin 2 => Sirohydrochlorin. Precorrin 2 + NAD+ <=> Sirohydrochlorin + NADH + H+ (R03947, EC 1.3.1.76). Catalysed by uroporphyrin-III C-methyltransferase / precorrin-2 dehydrogenase / sirohydrochlorin ferrochelatase: B5M07_10760, B5M07_19225.
(3) Sirohydrochlorin => Cobalt-sirohydrochlorin. Reaction R05807. No gene is listed for this step.
(4) Cobalt-sirohydrochlorin => Cobalt-factor III. Cobalt-sirohydrochlorin + S-Adenosyl-L-methionine <=> Cobalt-factor III + S-Adenosyl-L-homocysteine (R05808, EC 2.1.1.151). Catalysed by precorrin-2/cobalt-factor-2 C20-methyltransferase: B5M07_16145.
(5) Cobalt-factor III => Cobalt-precorrin 4. S-Adenosyl-L-methionine + Cobalt-factor III + Reduced acceptor <=> S-Adenosyl-L-homocysteine + Cobalt-precorrin 4 + Acceptor (R11580, EC 2.1.1.272). Catalysed by precorrin-3B C17-methyltransferase / cobalt-factor III methyltransferase: B5M07_16140.
(6) Cobalt-precorrin 4 => Cobalt-precorrin 5A. Cobalt-precorrin 4 + S-Adenosyl-L-methionine <=> Cobalt-precorrin 5A + S-Adenosyl-L-homocysteine (R05810, EC 2.1.1.271). Catalysed by precorrin-4/cobalt-precorrin-4 C11-methyltransferase: B5M07_16120.
(7) Cobalt-precorrin 5A => Cobalt-precorrin 5B. Cobalt-precorrin 5A + H2O <=> Cobalt-precorrin 5B + Acetaldehyde (R07772, EC 3.7.1.12). Catalysed by cobalt-precorrin 5A hydrolase: B5M07_16125.
(8) Cobalt-precorrin 5B => Cobalt-precorrin 6. Reaction R07773. No gene is listed for this step.
(9) Cobalt-precorrin 6 => Cobalt-dihydro-precorrin 6. Cobalt-precorrin 6 + NADH + H+ <=> Cobalt-dihydro-precorrin 6 + NAD+ (R05812, EC 1.3.1.106). Catalysed by precorrin-6A/cobalt-precorrin-6A reductase: B5M07_08520, B5M07_16135.
(10) Cobalt-dihydro-precorrin 6 => Cobalt-precorrin 7. Cobalt-dihydro-precorrin 6 + S-Adenosyl-L-methionine <=> Cobalt-precorrin 7 + S-Adenosyl-L-homocysteine + CO2 (R07774, EC 2.1.1.196). Catalysed by precorrin-6B C5,15-methyltransferase / cobalt-precorrin-6B C5,C15-methyltransferase: B5M07_16130.
(11) Cobalt-precorrin 7 => Cobalt-precorrin 8. Cobalt-precorrin 7 + S-Adenosyl-L-methionine <=> Cobalt-precorrin 8 + S-Adenosyl-L-homocysteine (R07775, EC 2.1.1.289). Catalysed by precorrin-6B C5,15-methyltransferase / cobalt-precorrin-6B C5,C15-methyltransferase: B5M07_16130.
(12) Cobalt-precorrin 8 <=> Cobyrinate (R05814, EC 5.4.99.60). Catalysed by precorrin-8X/cobalt-precorrin-8 methylmutase: cobH.
(13) Cobyrinate => Cob(II)yrinate a,c diamide. Cobyrinate + 2 L-Glutamine + 2 ATP + 2 H2O <=> Cob(II)yrinate a,c diamide + 2 L-Glutamate + 2 ADP + 2 Orthophosphate (R05815, EC 6.3.5.11). Catalysed by cobyrinic acid a,c-diamide synthase: B5M07_16115.

Reaction sequence 3 (genes listed for only part of it):
(1) Cob(II)yrinate a,c diamide => Adenosyl cobyrinate a,c diamide. 2 ATP + 2 Cob(II)yrinate a,c diamide + [Reduced NADPH---hemoprotein reductase] <=> 2 Triphosphate + 2 Adenosyl cobyrinate a,c diamide + [Oxidized NADPH---hemoprotein reductase] (R12184, EC 2.5.1.17). Catalysed by cob(I)alamin adenosyltransferase: B5M07_15040; cob(I)alamin adenosyltransferase: B5M07_01080.
(2) Adenosyl cobyrinate a,c diamide => Adenosyl cobyrinate hexaamide. Adenosyl cobyrinate a,c diamide + 4 L-Glutamine + 4 ATP + 4 H2O <=> Adenosyl cobyrinate hexaamide + 4 L-Glutamate + 4 Orthophosphate + 4 ADP (R05225, EC 6.3.5.10). Catalysed by adenosylcobyric acid synthase: B5M07_06115.
(3) Adenosyl cobyrinate hexaamide => Adenosyl cobinamide. ATP + Adenosyl cobyrinate hexaamide + (R)-1-Aminopropan-2-ol <=> ADP + Orthophosphate + Adenosyl cobinamide (R07302, EC 6.3.1.10). Catalysed by cobalamin biosynthesis protein CobC: B5M07_15760; adenosylcobinamide-phosphate synthase: B5M07_15765.
(4) Adenosyl cobinamide => Adenosyl cobinamide phosphate. Adenosyl cobinamide + ATP <=> Adenosyl cobinamide phosphate + ADP (R05221, EC 2.7.1.156). Catalysed by adenosylcobinamide kinase / adenosylcobinamide-phosphate guanylyltransferase: B5M07_02875. Alternatively: Adenosyl cobinamide + GTP <=> Adenosyl cobinamide phosphate + GDP (R06558, EC 2.7.1.156). Catalysed by adenosylcobinamide kinase / adenosylcobinamide-phosphate guanylyltransferase: B5M07_02875.
  Alternative to steps 3-4: Adenosyl cobyrinate hexaamide => Adenosyl cobinamide phosphate. Adenosyl cobyrinate hexaamide + D-1-Aminopropan-2-ol O-phosphate + ATP <=> Adenosyl cobinamide phosphate + ADP + Orthophosphate (R06529, EC 6.3.1.10). Catalysed by cobalamin biosynthesis protein CobC: B5M07_15760; adenosylcobinamide-phosphate synthase: B5M07_15765.
(5) Adenosyl cobinamide phosphate => Adenosine-GDP-cobinamide. Adenosyl cobinamide phosphate + GTP <=> Adenosine-GDP-cobinamide + Diphosphate (R05222, EC 2.7.7.62). Catalysed by adenosylcobinamide kinase / adenosylcobinamide-phosphate guanylyltransferase: B5M07_02875.
(6) New starting compound: Dimethylbenzimidazole => N1-(5-Phospho-alpha-D-ribosyl)-5,6-dimethylbenzimidazole. Nicotinate D-ribonucleotide + Dimethylbenzimidazole <=> Nicotinate + N1-(5-Phospho-alpha-D-ribosyl)-5,6-dimethylbenzimidazole + H+ (R04148, EC 2.4.2.21). Catalysed by nicotinate-nucleotide--dimethylbenzimidazole phosphoribosyltransferase: B5M07_06585.
(7) N1-(5-Phospho-alpha-D-ribosyl)-5,6-dimethylbenzimidazole => alpha-Ribazole. Reaction R04594. No gene is listed for this step.
(8) Adenosine-GDP-cobinamide + alpha-Ribazole => Cobamide coenzyme. Cobamide coenzyme + GMP <=> Adenosine-GDP-cobinamide + alpha-Ribazole (R05223, EC 2.7.8.26). Catalysed by adenosylcobinamide-GDP ribazoletransferase: B5M07_06580.

Reaction sequence 4 (genes listed for only part of it):
(1) L-Glutamate => L-Glutamyl-tRNA(Glu). tRNA(Glu) + L-Glutamate + ATP <=> L-Glutamyl-tRNA(Glu) + Diphosphate + AMP (R05578, EC 6.1.1.17). Catalysed by glutamyl-tRNA synthetase: B5M07_02975, B5M07_08225.
(2) L-Glutamyl-tRNA(Glu) => (S)-4-Amino-5-oxopentanoate. Reaction R04109. No gene is listed for this step.
(3) (S)-4-Amino-5-oxopentanoate => 5-Aminolevulinate. Reaction R02272. No gene is listed for this step.
(4) 5-Aminolevulinate => Porphobilinogen. 2 5-Aminolevulinate <=> Porphobilinogen + 2 H2O (R00036, EC 4.2.1.24). Catalysed by porphobilinogen synthase: B5M07_09820.
(5) Porphobilinogen => Hydroxymethylbilane. 4 Porphobilinogen + H2O <=> Hydroxymethylbilane + 4 Ammonia (R00084, EC 2.5.1.61). Catalysed by hydroxymethylbilane synthase: B5M07_00790.
(6) Hydroxymethylbilane => Uroporphyrinogen III. Hydroxymethylbilane <=> Uroporphyrinogen III + H2O (R03165, EC 4.2.1.75). Catalysed by uroporphyrinogen-III synthase: B5M07_00695.
(7) Uroporphyrinogen III => Coproporphyrinogen III. Uroporphyrinogen III <=> Coproporphyrinogen III + 4 CO2 (R03197, EC 4.1.1.37). Catalysed by uroporphyrinogen decarboxylase: B5M07_00785.
(8) Coproporphyrinogen III => Protoporphyrinogen IX. Coproporphyrinogen III + Oxygen <=> Protoporphyrinogen IX + 2 CO2 + 2 H2O (R03220, EC 1.3.3.3). Catalysed by coproporphyrinogen III oxidase: B5M07_00780.
(9) Protoporphyrinogen IX => Protoporphyrin. Protoporphyrinogen IX + 3 Acceptor <=> Protoporphyrin + 3 Reduced acceptor (R12605, EC 1.3.99.-). Catalysed by protoporphyrinogen IX oxidase: B5M07_00500, B5M07_12785.
(10) Protoporphyrin => Heme. Protoporphyrin + Fe2+ <=> Heme + 2 H+ (R00310, EC 4.98.1.1). Catalysed by protoporphyrin/coproporphyrin ferrochelatase: B5M07_00340.

Further reactions:
  Coproporphyrin III => Fe-coproporphyrin III. Fe-coproporphyrin III + 2 H+ <=> Coproporphyrin III + Fe2+ (R11329, EC 4.99.1.9). Catalysed by protoporphyrin/coproporphyrin ferrochelatase: B5M07_00340.
  Glycine => 5-Aminolevulinate. Succinyl-CoA + Glycine <=> 5-Aminolevulinate + CoA + CO2 (R00830, EC 2.3.1.37). Catalysed by 5-aminolevulinate synthase: B5M07_10645.
  Sirohydrochlorin => Siroheme. Siroheme + 2 H+ <=> Fe2+ + Sirohydrochlorin (R02864, EC 4.99.1.4). Catalysed by uroporphyrin-III C-methyltransferase / precorrin-2 dehydrogenase / sirohydrochlorin ferrochelatase: B5M07_10760, B5M07_19225.
  Cob(I)yrinate a,c diamide => Adenosyl cobyrinate a,c diamide. Cob(I)yrinate a,c diamide + ATP <=> Adenosyl cobyrinate a,c diamide + Triphosphate (R05220, EC 2.5.1.17). Catalysed by cob(I)alamin adenosyltransferase: B5M07_15040; cob(I)alamin adenosyltransferase: B5M07_01080.
  Uroporphyrinogen I => Coproporphyrinogen I. Uroporphyrinogen I <=> Coproporphyrinogen I + 4 CO2 (R04972, EC 4.1.1.37). Catalysed by uroporphyrinogen decarboxylase: B5M07_00785.
  Fe2+ => Fe3+. Oxygen + 4 Fe2+ + 4 H+ <=> 4 Fe3+ + 2 H2O (R00078, EC 1.16.3.1). Catalysed by bacterioferritin: B5M07_01725.
  Heme => Heme O. Heme + H2O + trans,trans-Farnesyl diphosphate <=> Heme O + Diphosphate (R07411, EC 2.5.1.141). Catalysed by heme o synthase: B5M07_13030.
  Heme O => Heme A. Heme O + H2O + 2 Acceptor <=> Heme A + 2 Reduced acceptor (R07412, EC 1.17.99.9). Catalysed by heme a synthase: B5M07_09740.
  Cob(I)alamin => Cobamide coenzyme. ATP + Cob(I)alamin <=> Triphosphate + Cobamide coenzyme (R01492, EC 2.5.1.17). Catalysed by cob(I)alamin adenosyltransferase: B5M07_15040; cob(I)alamin adenosyltransferase: B5M07_01080.
  Cobinamide => Adenosyl cobinamide. ATP + Cobinamide <=> Triphosphate + Adenosyl cobinamide (R07268, EC 2.5.1.17). Catalysed by cob(I)alamin adenosyltransferase: B5M07_15040; cob(I)alamin adenosyltransferase: B5M07_01080.

Compounds on the reference map, across all species:
L-Glutamate; Heme; Glycine; L-Threonine; Cobamide coenzyme; 5-Aminolevulinate; Bilirubin; Biliverdin; Cytochrome c; Cob(II)alamin; Siroheme; Cob(I)alamin; Porphobilinogen; Aquacob(III)alamin; Hydroxymethylbilane; Uroporphyrinogen III; Protoporphyrinogen IX; Hemoglobin; Chlorophyllide; Protoporphyrin; Precorrin 2; Uroporphyrin III; 4,5-Dioxopentanoate; Cyanocobalamin; Protochlorophyllide; L-Glutamyl-tRNA(Glu); Transferrin[Fe(II)]2; Dimethylbenzimidazole; Transferrin[Fe(III)]2; (R)-1-Aminopropan-2-ol; Coproporphyrinogen III; Aminoimidazole ribotide; Magnesium protoporphyrin; (S)-4-Amino-5-oxopentanoate; D-1-Aminopropan-2-ol O-phosphate; Magnesium protoporphyrin monomethyl ester; N1-(5-Phospho-alpha-D-ribosyl)-5,6-dimethylbenzimidazole; Chlorophyll a; Chlorophyll b; Uroporphyrinogen I; Uroporphyrin I; Coproporphyrinogen I; Coproporphyrin I; Coproporphyrin III; Precorrin 3A; Cobyrinate; Cobinamide; alpha-Ribazole; Coenzyme F430; Sirohydrochlorin; Apoferritin; Apotransferrin; Oxyhemoglobin; Myoglobin; Cytochrome a; Catalase; Peroxidase; (3Z)-Phycocyanobilin; Bilirubin beta-diglucuronide; L-Urobilinogen; I-Urobilinogen; D-Urobilinogen; L-Urobilin; Urobilin; D-Urobilin; Pheophytin a; Bacteriopheophytin; (3Z)-Phycoerythrobilin; (3Z)-Phytochromobilin; Precorrin 6Y; Precorrin 6X; Hydrogenobyrinate; Precorrin 3B; Precorrin 4; Precorrin 8X; Precorrin 5; Hydrogenobyrinate a,c diamide; Cob(II)yrinate a,c diamide; Cob(I)yrinate a,c diamide; Adenosyl cobyrinate a,c diamide; Adenosyl cobyrinate hexaamide; Adenosyl cobinamide; Adenosyl cobinamide phosphate; Adenosine-GDP-cobinamide; Bacteriochlorophyll a; Bacteriochlorophyll b; Cobalt-sirohydrochlorin; Cobalt-precorrin 4; Cobalt-precorrin 6; Cobalt-dihydro-precorrin 6; Cobalt-precorrin 8; 15,16-Dihydrobiliverdin; 13(1)-Hydroxy-magnesium-protoporphyrin IX 13-monomethyl ester; 13(1)-Oxo-magnesium-protoporphyrin IX 13-monomethyl ester; Divinylprotochlorophyllide; Divinyl chlorophyllide a; Divinylchlorophyll a; Zn-Bacteriochlorophyll a; L-Threonine O-3-phosphate; Fe2+; Fe3+; Heme A; Heme O; Cobalt-precorrin 5A; Cobalt-precorrin 5B; Cobalt-precorrin 7; 7(1)-Hydroxychlorophyllide a; Chlorophyllide b; Cobalt-factor III; Pheophorbide a; Red chlorophyll catabolite; Pyropheophorbide a; Primary fluorescent chlorophyll catabolite; 7(1)-Hydroxychlorophyll a; 3-Vinylbacteriochlorophyllide a; 3-Hydroxyethylbacteriochlorophyllide a; 3-Hydroxyethylchlorophyllide a; Bacteriochlorophyllide a; Bacteriochlorophyllide b; 8-Ethyl-12-methyl-3-vinylbacteriochlorophyllide d; Bacteriochlorophyllide d; Bacteriochlorophyllide c; Bacteriochlorophyll d; Bacteriochlorophyll c; Ferritin; 5-Oxo-delta-bilirubin; Geranylgeranyl bacteriochlorophyllide a; Fe-coproporphyrin III; 8,12-Diethyl-3-vinylbacteriochlorophyllide d; 12-Ethyl-8-propyl-3-vinylbacteriochlorophyllide d; 12-Ethyl-8-isobutyl-3-vinylbacteriochlorophyllide d; 8-Ethyl-12-methylbacteriochlorophyllide d; 8,12-Diethylbacteriochlorophyllide d; 12-Ethyl-8-propylbacteriochlorophyllide d; 12-Ethyl-8-isobutylbacteriochlorophyllide d; Geranylgeranyl bacteriochlorophyllide b; Nickel-sirohydrochlorin; Nickel-sirohydrochlorin a,c-diamide; 15,17(3)-Seco-F430-17(3)-acid; Bacteriochlorophyllide e; Biliverdin-IX-delta; Biliverdin-IX-beta; 5-Hydroxybenzimidazole; 12,18-Didecarboxysiroheme; Dihydro-heme d1; Heme d1; 5-Methoxybenzimidazole; 5-Methoxy-6-methylbenzimidazole

Name of this pathway: Porphyrin metabolism - Sulfitobacter sp. D7
KEGG pathway suld00860
Class: Metabolism > Metabolism of cofactors and vitamins

Porphyrins are a group of chemical compounds with the backbone ring structure consisting of four linked pyrrole units. Metal complexes of porphyrins, as well as those of corrinoids with the one-carbon shorter ring structure, play important biological roles. They include iron-containing heme, magnesium-containing chlorophyll, nickel-containing coenzyme F430 and cobalt-containing cobamide (such as vitamin B12 coenzyme) as shown in this map.

Modules complete in this genome:
  Cobalamin biosynthesis, aerobic, uroporphyrinogen III => precorrin 2 => cobyrinate a,c-diamide (M00925)

Related pathways:
  Purine metabolism; Alanine, aspartate and glutamate metabolism; Glycine, serine and threonine metabolism; Riboflavin metabolism
